Gut microbiome atlas model msp_0581: genome-scale metabolic model of Firmicutes bacterium CAG:212 / [Clostridium] sp. 2789STDY5834871 (metagenomic species pangenome msp_0581)
An automatically built model of a metagenomic species pangenome from the Human Gut Microbiome Atlas. It has no gene rules.

The model has 1579 reactions, 1524 metabolites and 0 genes. Metabolites by compartment: cytosol 1370, boundary 153, extracellularC 1.
The model file names no subsystems; reactions are grouped by the subsystem or pathway that their identifiers have in BiGG, VMH, KEGG or MetaCyc, so a group may be only a fragment of its pathway.

Subsystems (reactions, genes):
- Reactions with no subsystem: 426, 0
- Transport: 164, 0
- Exchange and demand reactions: 143, 0
- Purine metabolism: 63, 0
- Pyrimidine metabolism: 43, 0
- Porphyrin and chlorophyll metabolism: 39, 0
- Fatty acid biosynthesis: 37, 0
- Cysteine and methionine metabolism: 33, 0
- Pentose and glucuronate interconversions: 22, 0
- Glycolysis / Gluconeogenesis: 21, 0
- Starch and sucrose metabolism: 20, 0
- Galactose metabolism: 20, 0
- Nicotinate and nicotinamide metabolism: 18, 0
- Glycine, serine and threonine metabolism: 18, 0
- Arginine and proline metabolism: 18, 0
- Phenylalanine, tyrosine and tryptophan biosynthesis: 18, 0
- Aminoacyl-tRNA biosynthesis: 18, 0
- Terpenoid backbone biosynthesis: 16, 0
- Alanine, aspartate and glutamate metabolism: 15, 0
- Lysine biosynthesis: 15, 0
- Glycerophospholipid metabolism: 15, 0
- Pyruvate metabolism: 14, 0
- Fructose and mannose metabolism: 14, 0
- One carbon pool by folate: 14, 0
- Amino sugar and nucleotide sugar metabolism: 13, 0
- Glyoxylate and dicarboxylate metabolism: 13, 0
- Pentose phosphate pathway: 13, 0
- Glycerolipid metabolism: 12, 0
- Valine, leucine and isoleucine biosynthesis: 12, 0
- Pantothenate and CoA biosynthesis: 11, 0
- Folate biosynthesis: 11, 0
- Drug metabolism - other enzymes: 11, 0
- Thiamine metabolism: 10, 0
- Ubiquinone and other terpenoid-quinone biosynthesis: 10, 0
- Butanoate metabolism: 10, 0
- Citrate cycle (TCA cycle): 9, 0
- Peptidoglycan biosynthesis: 9, 0
- Methane metabolism: 8, 0
- Propanoate metabolism: 8, 0
- Histidine metabolism: 8, 0
- Streptomycin biosynthesis: 7, 0
- Tryptophan metabolism: 7, 0
- Fatty acid elongation: 7, 0
- Benzoate degradation: 7, 0
- Selenocompound metabolism: 7, 0
- Vitamin B6 metabolism: 6, 0
- Valine, leucine and isoleucine degradation: 6, 0
- Biosynthesis of unsaturated fatty acids: 6, 0
- alpha-Linolenic acid metabolism: 6, 0
- Nitrogen metabolism: 5, 0
- Riboflavin metabolism: 5, 0
- Phenylalanine metabolism: 5, 0
- Sphingolipid metabolism: 5, 0
- Fatty Acid Degradation: 4, 0
- Inositol phosphate metabolism: 4, 0
- Primary bile acid biosynthesis: 4, 0
- Taurine and hypotaurine metabolism: 3, 0
- D-Glutamine and D-glutamate metabolism: 3, 0
- Glutathione metabolism: 3, 0
- D-Alanine metabolism: 3, 0
- Sulfur metabolism: 3, 0
- Carbon fixation in photosynthetic organisms: 3, 0
- Lipopolysaccharide biosynthesis: 3, 0
- Nitrotoluene degradation: 3, 0
- Synthesis and degradation of ketone bodies: 2, 0
- Lysine degradation: 2, 0
- Biotin metabolism: 2, 0
- Tyrosine metabolism: 2, 0
- L-idonate degradation: 2, 0
- Cyanoamino acid metabolism: 2, 0
- Phenylpropanoid biosynthesis: 2, 0
- Atrazine degradation: 2, 0
- Butirosin and neomycin biosynthesis: 2, 0
- Naphthalene degradation: 2, 0
- Geraniol degradation: 2, 0
- Retinol metabolism: 2, 0
- Chloroalkane and chloroalkene degradation: 2, 0
- (aminomethyl)phosphonate degradation: 1, 0
- superoxide radicals degradation: 1, 0
- glucose and glucose-1-phosphate degradation: 1, 0
- superpathway of chorismate metabolism: 1, 0
- S-methyl-5-thio-alpha-D-ribose 1-phosphate degradation II: 1, 0
- sorbitol biosynthesis II: 1, 0
- choline-O-sulfate degradation: 1, 0
- Toluene degradation: 1, 0
- Aminobenzoate degradation: 1, 0
- Biosynthesis of siderophore group nonribosomal peptides: 1, 0
- succinoglycan biosynthesis: 1, 0
- D-arabinose degradation II: 1, 0
- sedoheptulose bisphosphate bypass: 1, 0
- L-lysine biosynthesis I: 1, 0
- Polyketide sugar unit biosynthesis: 1, 0
- glycocholate metabolism (bacteria): 1, 0
- methylglyoxal degradation VI: 1, 0
- superpathway of seleno-compound metabolism: 1, 0
- Steroid hormone biosynthesis: 1, 0
- 4-hydroxymandelate degradation: 1, 0
- D-Arginine and D-ornithine metabolism: 1, 0
- enterobacterial common antigen biosynthesis: 1, 0
- lactose degradation II: 1, 0
- Ethylbenzene degradation: 1, 0
- Styrene degradation: 1, 0
- poly(ribitol phosphate) wall teichoic acid biosynthesis I (B. subtilis): 1, 0
- Biosynthesis of ansamycins: 1, 0
- Biosynthesis of vancomycin group antibiotics: 1, 0
- Metabolism of xenobiotics by cytochrome P450: 1, 0
- glycine betaine biosynthesis IV (from glycine): 1, 0
- long-chain fatty acid activation: 1, 0
- N-Glycan biosynthesis: 1, 0
- Ether lipid metabolism: 1, 0
- Glycosphingolipid biosynthesis - ganglio series: 1, 0
- Penicillin and cephalosporin biosynthesis: 1, 0
- UREA CYCLE: 1, 0
- vancomycin resistance I: 1, 0
- Ascorbate and aldarate metabolism: 1, 0
- superpathway of fatty acid biosynthesis II (plant): 1, 0
- superpathway of branched chain amino acid biosynthesis: 1, 0
- superpathway of phospholipid biosynthesis I (bacteria): 1, 0
- Phosphonate and phosphinate metabolism: 1, 0
- sulfide oxidation III (persulfide dioxygenase): 1, 0
- ketogluconate metabolism: 1, 0
- ATP biosynthesis: 1, 0
- L-leucine degradation I: 1, 0

Biomass reaction Biomass_Bacteria: 54.613 H2O + 59.98 ATP + 0.001787 NAD + 4.5e-05 NADH + 0.000335 NADPH + 0.000112 NADP + 0.000168 CoA + 0.01128 NH3 + 0.000223 FAD + 0.000223 Pyridoxal phosphate + 0.000223 S-Adenosyl-L-methionine + 0.000279 Acetyl-CoA + 0.2557 L-Glutamate + 0.000223 Heme + 0.003008 Mn2+ + 0.5953 Glycine + 0.003008 Zn2+ + 0.4991 L-Alanine + 0.2091 GTP + 0.3334 L-Lysine + 0.2342 L-Aspartate + 0.000223 GSH + 0.00376 Sulfate + 0.2874 L-Arginine + 0.1298 CTP + 0.2557 L-Glutamine + 0.2097 L-Serine + 0.000223 TPP + 0.003008 Cu2+ + 0.1493 L-Methionine + 0.1401 UTP + 0.004512 Ca2+ + 0.05523 L-Tryptophan + 0.18 L-Phenylalanine + 0.134 L-Tyrosine + 3.1e-05 Malonyl-CoA + 9.8e-05 Succinyl-CoA + 0.08899 L-Cysteine + 0.000223 Tetrahydrofolate + 0.004512 Cl- + 0.4378 L-Leucine + 0.02481 dATP + 0.03327 Putrescine + 0.0921 L-Histidine + 0.000223 5-10-Methylenetetrahydrofolate + 0.2148 L-Proline + 0.2342 L-Asparagine + 0.003008 Co2+ + 0.4119 L-Valine + 0.2465 L-Threonine + 0.000223 10-Formyltetrahydrofolate + 0.000223 Chorismate + 0.000223 Riboflavin + 0.02561 dGTP + 0.007519 Mg + 0.006744 Spermidine + 0.2823 L-Isoleucine + 0.000223 5-Methyltetrahydrofolate + 0.02561 dCTP + 0.02481 TTP + 0.000223 Siroheme + 5.5e-05 Bactoprenyl diphosphate + 0.006767 Fe2+ + 0.006767 fe3 + 0.001345 two linked disacharide tripeptide murein units (uncrosslinked, middle of chain) + 0.000605 two disacharide linked murein units, tripeptide crosslinked tetrapeptide (A2pm->D-ala) (middle of chain) + 0.005381 two linked disacharide tetrapeptide murein units (uncrosslinked, middle of chain) + 0.005448 two disacharide linked murein units, tetrapeptide corsslinked tetrapeptide (A2pm->D-ala) (middle of chain) + 0.000673 three disacharide linked murein units (tetrapeptide crosslinked tetrapeptide (A2pm->D-ala) & tetrapeptide corsslinked tetrapeptide (A2pm->D-ala)) (middle of chain) => 59.81 ADP + 58.8062 Phosphate + 0.7498 PPi + 59.81 H+ + Biomass